Organism: Mus musculus
Category: Metabolite Pathway / Metabolic

Summary
A triglyceride (TG, triacylglycerol, TAG, or triacylglyceride) is an ester derived from glycerol and three fatty acids. Triglycerides are the main constituents of body fat in humans and other animals, as well as vegetable fat. They are also present in the blood to enable the bidirectional transference of adipose fat and blood glucose from the liver, and are a major component of human skin oils. (Wikipedia) De novo biosynthesis of triglycerides is also known as the phosphatidic acid pathway, and it is mainly associated with the liver and adipose tissue. All membrane-localized enzymes are coloured dark green in the image. First, dihydroxyacetone phosphate (or glycerone phosphate) from glycolysis is used by the cytosolic enzyme glycerol-3-phosphate dehydrogenase [NAD(+)] to synthesize sn-glycerol 3-phosphate. Second, the mitochondrial outer membrane enzyme glycerol-3-phosphate acyltransferase esterifies an acyl-group to the sn-1 position of sn-glycerol 3-phosphate to form 1-acyl-sn-glycerol 3-phosphate (lysophosphatidic acid or LPA). The next three steps are localized to the endoplasmic reticulum membrane. The enzyme 1-acyl-sn-glycerol-3-phosphate acyltransferase converts LPA into phosphatidic acid (1,2-diacyl-sn-glycerol 3-phosphate) by esterifying an acyl-group to the sn-2 position of the glycerol backbone. Next, magnesium-dependent phosphatidate phosphatase catalyzes the conversion of phosphatidic acid into diacylglycerol. Last, the enzyme diacylglycerol O-acyltransferase synthesizes triacylglycerol from diacylglycerol and a fatty acyl-CoA.

References
PMID 3027100, PMID 3755721, PMID 3015943, PMID 1721057, PMID 16682971, PMID 16141072, PMID 9299423, PMID 14656967, PMID 15367102, PMID 11792863, PMID 11138012, PMID 9789033

Pathway: De Novo Triacylglycerol Biosynthesis TG(14:0/20:2(11Z,14Z)/18:3(9Z,12Z,15Z)) (SMP0139932)